TBhypo3463 (celawson87/reverseEcology): Cysteine and methionine metabolism
Organism: an organism or community that the file does not name
9 reactions and 10 genes.
The model file names no subsystems; reactions are grouped by the subsystem or pathway that their identifiers have in BiGG, VMH, KEGG or MetaCyc, so a group may be only a fragment of its pathway.

reaction | equation | compartment | EC | gene rule | PMID
rxn00423_c: serine O-acetyltransferase | Acetyl-CoA + L-Serine -> CoA + O-Acetyl-L-serine | cytosol | 2.3.1.30 | TBhypo3463_CDS_1250 | -
rxn00649_c: O3-Acetyl-L-serine acetate-lyase (adding hydrogen sulfide) | H2S + O-Acetyl-L-serine -> Acetate + H+ + L-Cysteine | cytosol | 2.5.1.47, 2.5.1.65 | TBhypo3463_CDS_1249 or TBhypo3463_CDS_1759 | -
rxn01303_c: Acetyl-CoA:L-homoserine O-acetyltransferase | Acetyl-CoA + L-Homoserine -> CoA + O-Acetyl-L-homoserine | cytosol | 2.3.1.31 | TBhypo3463_CDS_1617 | -
rxn06078_c: O-Acetyl-L-homoserine acetate-lyase (adding methanethiol) | H2S2O3 + O-Acetyl-L-homoserine + trdrd -> Acetate + Sulfite + Homocysteine + trdox | cytosol | - | TBhypo3463_CDS_1616 | -
rxn00693_c: 5-Methyltetrahydrofolate:L-homocysteine S-methyltransferase | Homocysteine + 5-Methyltetrahydrofolate <-> L-Methionine + Tetrahydrofolate | cytosol | 2.1.1.13 | TBhypo3463_CDS_1797 or TBhypo3463_CDS_1972 | -
rxn00126_c: ATP:L-methione S-adenosyltransferase | H2O + ATP + L-Methionine -> Phosphate + PPi + S-Adenosyl-L-methionine | cytosol | 2.5.1.6 | TBhypo3463_CDS_1850 or TBhypo3463_CDS_2283 | -
rxn00141_c: S-Adenosyl-L-homocysteine hydrolase | H2O + S-Adenosyl-homocysteine <-> Homocysteine + Adenosine | cytosol | 3.3.1.1 | TBhypo3463_CDS_1573 | -
rxn00952_c: O-Acetyl-L-homoserine acetate-lyase (adding methanethiol) | H2S + O-Acetyl-L-homoserine -> Acetate + H+ + Homocysteine | cytosol | 2.5.1.49, 4.2.99.10 | TBhypo3463_CDS_1616 | -
rxn05957_c: O-Succinyl-L-homoserine succinate-lyase (adding cysteine) | H2S + O-Succinyl-L-homoserine -> Succinate + H+ + Homocysteine | cytosol | 2.5.1.-, 2.5.1.48 | TBhypo3463_CDS_1616 | -

Genes: TBhypo3463_CDS_1616, TBhypo3463_CDS_1249, TBhypo3463_CDS_1759, TBhypo3463_CDS_1797, TBhypo3463_CDS_1972, TBhypo3463_CDS_1250, TBhypo3463_CDS_1617, TBhypo3463_CDS_1850, TBhypo3463_CDS_2283, TBhypo3463_CDS_1573